One subsystem of Lactobacillus brevis TMW 1.6 (Tjmoutinho/Lactobacillus), a genome-scale metabolic model of Levilactobacillus brevis: 10 reactions and 5 genes.
The model file names no subsystems; reactions are grouped by the subsystem or pathway that their identifiers have in BiGG, VMH, KEGG or MetaCyc, so a group may be only a fragment of its pathway.

1. ATP:pantothenate 4'-phosphotransferase, EC 2.7.1.33
   ATP + PAN <=> ADP + H+ + 4-phosphopantothenate  (cytosol)
   Genes: 1580__SBML_DOT3SBML_DOT__peg_._2127 or 1580__SBML_DOT3SBML_DOT__peg_._2127

2. (R)-4'-Phosphopantothenate:L-cysteine ligase, EC 6.3.2.5
   CTP + L-Cysteine + 4-phosphopantothenate => PPi + CMP + 2 H+ + (R)-4'-Phosphopantothenoyl-L-cysteine  (cytosol)
   Genes: 1580__SBML_DOT3SBML_DOT__peg_._159

3. ATP:pantothenate 4'-phosphotransferase, EC 2.7.1.33
   ATP + N-Pantothenoylcysteine <=> ADP + H+ + (R)-4'-Phosphopantothenoyl-L-cysteine  (cytosol)
   Genes: 1580__SBML_DOT3SBML_DOT__peg_._2127

4. N-[(R)-4'-Phosphopantothenoyl]-L-cysteine carboxy-lyase, EC 4.1.1.36
   H+ + (R)-4'-Phosphopantothenoyl-L-cysteine => CO2 + Phosphopantetheine  (cytosol)
   Genes: 1580__SBML_DOT3SBML_DOT__peg_._159 and 1580__SBML_DOT3SBML_DOT__peg_._159

5. ATP:pantetheine-4'-phosphate adenylyltransferase, EC 2.7.7.3
   ATP + Phosphopantetheine <=> PPi + Dephospho-CoA  (cytosol)
   Genes: 1580__SBML_DOT3SBML_DOT__peg_._518

6. ATP:dephospho-CoA 3'-phosphotransferase, EC 2.7.1.24
   ATP + Dephospho-CoA => ADP + CoA + H+  (cytosol)
   Genes: 1580__SBML_DOT3SBML_DOT__peg_._86

7. ATP:pantothenate 4'-phosphotransferase, EC 2.7.1.33, 2.7.1.34
   ATP + Pantetheine <=> ADP + H+ + Phosphopantetheine  (cytosol)
   Genes: 1580__SBML_DOT3SBML_DOT__peg_._2127

8. (R)-4'-Phosphopantothenate:L-cysteine ligase, EC 6.3.2.5, 6.3.2.51
   ATP + L-Cysteine + 4-phosphopantothenate => PPi + AMP + 2 H+ + (R)-4'-Phosphopantothenoyl-L-cysteine  (cytosol)
   Genes: 1580__SBML_DOT3SBML_DOT__peg_._159

9. (R)-Pantoate:NADP+ 2-oxidoreductase, EC 1.1.1.169
   NADP + Pantoate <=> NADPH + H+ + 2-Dehydropantoate  (cytosol)
   Genes: 1580__SBML_DOT3SBML_DOT__peg_._1714 or 1580__SBML_DOT3SBML_DOT__peg_._1714

10. CoA:apo-[acyl-carrier-protein] pantetheinephosphotransferase, EC 2.7.8.-, 2.7.8.7
   CoA + apo-ACP => Adenosine 3-5-bisphosphate + ACP  (cytosol)

Subsystem: Pantothenate and CoA biosynthesis